One subsystem of scoGEM, a genome-scale metabolic model of Streptomyces coelicolor A3(2): 10 reactions and 16 genes.
The model file names no subsystems; reactions are grouped by the subsystem or pathway that their identifiers have in BiGG, VMH, KEGG or MetaCyc, so a group may be only a fragment of its pathway.

1. alkaline phosphatase (Dihydroneopterin), EC 3.1.3.1
   2-Amino-4-hydroxy-6-(erythro-1,2,3-trihydroxypropyl)dihydropteridine triphosphate + 3 H2O => Dihydroneopterin + 2 H+ + 3 Phosphate  (cytoplasm)
   Genes: SCF43A.18 [SCO0828] or SCO1290 or SCO2068 or SCC75A.32c [SCO2286]
   KEGG R04620; MetaNetX MNXR138037, MNXR139295

2. Glycolaldehyde dehydrogenase, EC 1.2.1.21
   Glycolaldehyde + H2O + NAD+ => Glycolate + 2 H+ + NADH  (cytoplasm)
   Genes: SCE65.22 [SCO3486]
   Rhea 20004; KEGG R01333; MetaNetX MNXR100060

3. 5-Formyltetrahydrofolate cyclo-ligase, EC 6.3.3.2
   5-Formyltetrahydrofolate + ATP => ADP + 5,10-Methenyltetrahydrofolate + Phosphate  (cytoplasm)
   Genes: SCO3183
   KEGG R02301; MetaNetX MNXR99668

4. methenyltetrahydrofolate cyclohydrolase, EC 3.5.4.9
   H2O + 5,10-Methenyltetrahydrofolate <=> 10-Formyltetrahydrofolate + H+  (cytoplasm)
   Genes: SCO4824
   Rhea 23703; KEGG R01655; MetaNetX MNXR101748

5. formyltetrahydrofolate deformylase, EC 3.5.1.10
   10-Formyltetrahydrofolate + H2O => Formate + H+ + 5,6,7,8-Tetrahydrofolate  (cytoplasm)
   Genes: purU [SCO4403]
   Rhea 19836; KEGG R00944; MetaNetX MNXR99669, MNXR139017

6. Glycine Cleavage System, EC 1.4.4.2, 1.8.1.4, 2.1.2.10
   Glycine + NAD+ + 5,6,7,8-Tetrahydrofolate <=> CO2 + 5,10-Methylenetetrahydrofolate + NADH + Ammonium  (cytoplasm)
   Genes: gcvH [SCO5471] and SC10A9.20c [SCO1378] and gcvT [SCO5472] and (SCM1.17c [SCO0884] or SCO2180 or SCK13.11 [SCO4919])
   Rhea 27761; KEGG R01221; MetaNetX MNXR100330, MNXR139026

7. methylenetetrahydrofolate dehydrogenase (NADP), EC 1.5.1.5
   5,10-Methylenetetrahydrofolate + NADP+ <=> 5,10-Methenyltetrahydrofolate + NADPH  (cytoplasm)
   Genes: SCO4824
   Rhea 22815; KEGG R01220; MetaNetX MNXR101749

8. Tetrahydrofolate aminomethyltransferase, EC 2.1.2.10
   H2O + 5,10-Methenyltetrahydrofolate => 5-Formyltetrahydrofolate + H+  (cytoplasm)
   Genes: gcvT [SCO5472]
   Rhea 34770; KEGG R02300; MetaNetX MNXR99614

9. 5,10-methylenetetrahydrofolate reductase (NADH), EC 1.5.1.20
   2 H+ + 5,10-Methylenetetrahydrofolate + NADH => 5-Methyltetrahydrofolate + NAD+  (cytoplasm)
   Genes: SCO2103
   Rhea 19824; KEGG R07168; MetaNetX MNXR101751

10. tetrahydrofolate synthase, EC 6.3.2.17
   ATP + L-Glutamate + 5,6,7,8-Tetrahydrofolate => ADP + Phosphate + THF-L-glutamate  (cytoplasm)
   Genes: SCO2614
   KEGG R00942; MetaNetX MNXR139015, MNXR104808

Subsystem: Folate Metabolism